Pathway: alpha-Linolenic acid metabolism - Bacillus anthracis A0248
KEGG pathway bai00592
Organism: Bacillus anthracis A0248 (Prokaryotes > Bacteria > Bacilli > Bacillus)
Genes are placed on KEGG's reference pathway by orthology. The organism may not use every step.
Class: Metabolism > Lipid metabolism

Reactions
3-Oxo-OPC8-CoA => OPC6-CoA. OPC6-CoA + Acetyl-CoA <=> CoA + 3-Oxo-OPC8-CoA (R07891, EC 2.3.1.16). Catalysed by acetyl-CoA acyltransferase: BAA_5280.
3-Oxo-OPC6-CoA => OPC4-CoA. OPC4-CoA + Acetyl-CoA <=> CoA + 3-Oxo-OPC6-CoA (R07895, EC 2.3.1.16). Catalysed by acetyl-CoA acyltransferase: BAA_5280.
3-Oxo-OPC4-CoA => (+)-7-Isojasmonic acid CoA. (+)-7-Isojasmonic acid CoA + Acetyl-CoA <=> CoA + 3-Oxo-OPC4-CoA (R07899, EC 2.3.1.16). Catalysed by acetyl-CoA acyltransferase: BAA_5280.
